Biotin metabolism in Yarrowia lipolytica
Subsystem of Genome-scale model of Yarrowia lipolytica W29 (yhong075-sketch/iyali26_gem), a genome-scale metabolic model of Yarrowia lipolytica. It holds 4 reactions and 4 genes.

reaction | equation | compartment | EC | gene rule | PMID
R74: 8-amino-7-oxononanoate synthase | L-alanine + pimeloyl-CoA -> CoA + CO2 + 8-amino-7-oxononanoate | cytoplasm | 2.3.1.47 | YALI1_E20766g | -
R266: dethiobiotin synthase | CO2 + ATP + 7,8-diaminononanoate <-> phosphate + ADP + dethiobiotin | cytoplasm | 6.3.3.3 | COBRAProtein274 | -
R174: biotin synthase | dethiobiotin + polysulphur <-> 2 H+_p+1 + biotin | cytoplasm | 2.8.1.6 | YALI1_D18845g | -
R175: biotin-[acetyl-CoA-carboxylase] ligase | ATP + biotin -> H+_p+1 + diphosphate + biotinyl-5'-AMP | cytoplasm | 6.2.1.11, 6.3.4.10, 6.3.4.11, 6.3.4.9 | YALI1_E35955g | -

Genes: YALI1_E20766g, YALI1_D18845g, YALI1_E35955g, COBRAProtein274